One subsystem of Model Exported from COBRA Toolbox (hardikdodia/Bioprocess_development_DFBA), a genome-scale metabolic model of an organism or community that the file does not name: 19 reactions and 19 genes.

1. Aspartate kinase, EC 2.7.2.4
   L-Aspartate + ATP <=> ADP + 4-Phospho-L-aspartate  (cytoplasm)
   Genes: ECD_00002 or ECD_03826 or ECD_03896

2. Aspartate-semialdehyde dehydrogenase, EC 1.2.1.11
   NADP+ + Phosphate + L-Aspartate 4-semialdehyde <=> NADPH + H+ + 4-Phospho-L-aspartate  (cytoplasm)
   Genes: ECD_03285

3. L-allo-threonine dehydrogenase, EC 1.1.1.381
   NADP+ + L-Allo-threonine <=> NADPH + H+ + L-2-Amino-3-oxobutanoate  (cytoplasm)
   Genes: ECD_01498

4. L-2-amino-3-oxobutanoate decarboxylation (spontaneous), EC 1.1.1.381
   H+ + L-2-Amino-3-oxobutanoate => Aminoacetone + CO2  (cytoplasm)
   Genes: none (spontaneous)

5. Aminopropanol dehydrogenase reversible, EC 1.1.1.75, 2.3.1.37
   H+ + NADH + Aminoacetone <=> NAD+ + 1-Aminopropan-2-ol  (cytoplasm)
   Genes: ECD_03831

6. Homoserine dehydrogenase (NADPH), EC 1.1.1.3
   NADP+ + L-Homoserine <=> NADPH + H+ + L-Aspartate 4-semialdehyde  (cytoplasm)
   Genes: ECD_03826 or ECD_00002

7. Dihydrodipicolinate synthase
   Pyruvate + L-Aspartate 4-semialdehyde => 2 H2O + H+ + 2,3-Dihydrodipicolinate  (cytoplasm)
   Genes: ECD_02370

8. Dihydrodipicolinate reductase (NADPH), EC 1.3.1.26
   NADPH + H+ + 2,3-Dihydrodipicolinate => NADP+ + 2,3,4,5-Tetrahydrodipicolinate  (cytoplasm)
   Genes: ECD_00035

9. Tetrahydrodipicolinate succinylase, EC 2.3.1.117
   Succinyl-CoA + H2O + 2,3,4,5-Tetrahydrodipicolinate => CoA + N-Succinyl-2-L-amino-6-oxoheptanedioate  (cytoplasm)
   Genes: ECD_00164

10. Succinyldiaminopimelate transaminase, EC 2.6.1.17
   2-Oxoglutarate + N-Succinyl-LL-2,6-diaminoheptanedioate <=> L-Glutamate + N-Succinyl-2-L-amino-6-oxoheptanedioate  (cytoplasm)
   Genes: ECD_03210

11. Homoserine kinase, EC 2.7.1.39
   ATP + L-Homoserine => ADP + H+ + O-Phospho-L-homoserine  (cytoplasm)
   Genes: ECD_00003

12. Threonine synthase, EC 4.2.3.1
   H2O + O-Phospho-L-homoserine => Phosphate + L-Threonine  (cytoplasm)
   Genes: ECD_00004

13. Threonine aldolase, EC 4.1.2.48, 4.1.2.5
   L-Threonine => Glycine + Acetaldehyde  (cytoplasm)
   Genes: ECD_02443 or ECD_00875

14. Phospho-L-threonine phosphatase (periplasmic), EC 3.1.3
   H2O + L-Threonine O-3-phosphate => Phosphate + L-Threonine  (periplasm)
   Genes: ECD_03927

15. Succinyl-diaminopimelate desuccinylase, EC 3.5.1.18
   H2O + N-Succinyl-LL-2,6-diaminoheptanedioate => Succinate + LL-2,6-Diaminoheptanedioate  (cytoplasm)
   Genes: ECD_02363

16. Diaminopimelate epimerase, EC 5.1.1.7
   LL-2,6-Diaminoheptanedioate <=> Meso-2,6-Diaminoheptanedioate  (cytoplasm)
   Genes: ECD_03685

17. Diaminopimelate decarboxylase, EC 4.1.1.20
   H+ + Meso-2,6-Diaminoheptanedioate => L-Lysine + CO2  (cytoplasm)
   Genes: ECD_02686

18. Lysine decarboxylase, EC 4.1.1.18
   L-Lysine + H+ => CO2 + 1,5-Diaminopentane  (cytoplasm)
   Genes: ECD_00184

19. L-allo-Threonine Aldolase
   L-Allo-threonine => Glycine + Acetaldehyde  (cytoplasm)
   Genes: ECD_02443 or ECD_00875

Subsystem: Threonine and Lysine Metabolism